Glycerophospholipid metabolism in an organism or community that the file does not name
Subsystem of 214675.23.man (O2U/Lepto-Gluc-Metab), a genome-scale metabolic model of an organism or community that the file does not name. It holds 19 reactions and 22 genes.
The model file names no subsystems; reactions are grouped by the subsystem or pathway that their identifiers have in BiGG, VMH, KEGG or MetaCyc, so a group may be only a fragment of its pathway.
Gene identifiers with a prefix, such as tth:TT_C0815, appear to be sequence matches in KEGG and can belong to other species.

- H+ + ps_BS <=> Phosphatidylethanolamine + CO2 in the cytosol. Phsophatidyl-L-serine carboxy-lyase (EC 4.1.1.65), encoded by tth:TT_C0815 or lis:LIL_11488.
- H2O + Phosphatidylethanolamine <=> H+ + Aminoethanol + 1,2-diacyl-sn-glycerol 3-phosphate in the cytosol. Phosphatidylethanolamine phosphatidohydrolase (EC 3.1.4.4), encoded by fsi:Flexsi_0525 or wpi:WP0454.
- 1,2-diacyl-sn-glycerol 3-phosphate + CTP <=> PPi + CDP-diacylglycerol in the cytosol. CTP:phosphatidate cytidyltransferase (EC 2.7.7.41), encoded by lil:LA_3293.
- CDP-diacylglycerol + Phosphatidylglycerol <=> Cardiolipin + CMP + H+ in the cytosol. Cdp-Diacylglycerol:Phosphatidylglycerol 3-Phosphatidyltransferase (EC 2.7.8.-), encoded by lil:LA_1139.
- 2 Phosphatidylglycerol <=> Glycerol + Cardiolipin in the cytosol. cardiolipin synthase (EC 2.7.8.-), encoded by anc:GBB76_17500.
- Glycerol-3-phosphate + CDP-diacylglycerol <=> CMP + H+ + Phosphatidylglycerophosphate in the cytosol. CDPdiacylglycerol:sn-glycerol-3-phosphate 3-phosphatidyltransferase (EC 2.7.8.5), encoded by lil:LA_2001.
- Phosphatidylglycerophosphate + H2O <=> Phosphatidylglycerol + Phosphate in the cytosol. Phosphatidylglycerophosphate phosphohydrolase (EC 3.1.3.27), encoded by scu:SCE1572_52305.
- CTP + 1,2-Diacyl-sn-glycerol <=> H+ + CDP + 1,2-diacyl-sn-glycerol 3-phosphate in the cytosol. CTP:1,2-diacyl-sn-glycerol 3-phosphotransferase (EC 2.7.1.174), encoded by bsto:C0V70_02780.
- Lecithin + H2O <=> H+ + Choline + 1,2-diacyl-sn-glycerol 3-phosphate in the cytosol. Phosphatidylcholine phosphatidohydrolase (EC 3.1.4.4), encoded by fsi:Flexsi_0525 or wpi:WP0454.
- L-1-Lysophosphatidylethanolamine + H2O <=> Carboxylic acid + H+ + Glycerophosphoethanolamine in the cytosol. L-2-Lysophosphatidylethanolamine aldehydohydrolase (EC 3.1.1.5), encoded by dal:Dalk_2094.
- L-2-Lysophosphatidylethanolamine + H2O <=> Carboxylic acid + H+ + Glycerophosphoethanolamine in the cytosol. 1-Acyl-sn-glycero-3-phosphoethanolamine aldehydohydrolase (EC 3.1.1.5), encoded by dal:Dalk_2094.
- 2-Lysolecithin + H2O <=> Carboxylic acid + H+ + Glycerophosphocholine in the cytosol. 2-Lysophosphatidylcholine Acylhydrolase (EC 3.1.1.5), encoded by dal:Dalk_2094.
- Glycerophosphocholine + H2O => H+ + Glycerol-3-phosphate + Choline in the cytosol. Sn-Glycero-3-Phosphocholine Glycerophosphohydrolase (EC 3.1.4.2, 3.1.4.46), encoded by lic:LIC_10293 or lil:LA_3980 or tmr:Tmar_1404.
- Glycerol-3-phosphate + NAD <=> NADH + H+ + Glycerone-phosphate in the cytosol. 1.1.1.8-RXN (EC 1.1.1.94), encoded by lic:LIC_13145 or sagr:SAIL_4900 or thig:FE785_09965 or csep:CP523_01015.
- NADP + Glycerol-3-phosphate <=> NADPH + H+ + Glycerone-phosphate in the cytosol. Glycerol-3-Phosphate Dehydrogenase (Nad(P)+)-(Nadp) (EC 1.1.1.94), encoded by lic:LIC_13145 or sagr:SAIL_4900 or thig:FE785_09965 or csep:CP523_01015.
- FAD + Glycerol-3-phosphate <=> Glycerone-phosphate + FADH2 in the cytosol. RXN-6841 (EC 1.1.5.3, 1.1.99.5), encoded by lis:LIL_11795 or ncv:NCAV_0985 or lis:LIL_11819.
- CTP + Glycerol-3-phosphate <=> CDPglycerol + PPi in the cytosol. CTP:sn-glycerol-3-phosphate cytidylyltransferase (EC 2.7.7.39), encoded by lil:LA_2410.
- 3-Lysolecithin + H2O <=> H+ + Glycerophosphocholine + Fatty acid in the cytosol. 2-Acyl-sn-glycero-3-phosphocholine acylhydrolase (EC 3.1.1.5), encoded by dal:Dalk_2094.
- Glycerophosphoethanolamine + H2O => Aminoethanol + H+ + Glycerol-3-phosphate in the cytosol. Glycerophosphodiester phosphodiesterase (Glycerophosphoethanolamine) (EC 3.1.4.2, 3.1.4.46), encoded by lic:LIC_10293 or lil:LA_3980 or tmr:Tmar_1404.

Genes: lic:LIC_13145, sagr:SAIL_4900, thig:FE785_09965, csep:CP523_01015, scu:SCE1572_52305, lil:LA_1139, lis:LIL_11795, ncv:NCAV_0985, lis:LIL_11819, lil:LA_2001, tth:TT_C0815, lis:LIL_11488, lil:LA_3293, lil:LA_2410, anc:GBB76_17500, lic:LIC_10293, lil:LA_3980, tmr:Tmar_1404, dal:Dalk_2094, bsto:C0V70_02780, fsi:Flexsi_0525, wpi:WP0454